Biosynthesis of amino acids - Gordonia pseudamarae
KEGG pathway gpd01230
Organism: Gordonia pseudamarae (Prokaryotes > Bacteria > Actinomycetota > Gordonia)
The steps and any description are KEGG's general ones. This genome's genes are matched to them by orthology.
Class: Pathway map

This map presents a modular architecture of the biosynthesis pathways of twenty amino acids, which may be viewed as consisting of the core part and its extensions. The core part is the KEGG module for conversion of three-carbon compounds from glyceraldehyde-3P to pyruvate, together with the pathways around serine and glycine. This KEGG module is the most conserved one in the KEGG MODULE database and is found in almost all the completely sequenced genomes. The extensions are the pathways containing the reaction modules RM001, RM033, RM032, and RM002 for biosynthesis of branched-chain amino acids (left) and basic amino acids (bottom), and the pathways for biosynthesis of histidine and aromatic amino acids (top right). It is interesting to note that the so-called essential amino acids that cannot be synthesized in human and other organisms generally appear in these extensions. Furthermore, the bottom extension of basic amino acids appears to be most divergent containing multiple pathways for lysine biosynthesis and multiple gene sets for arginine biosynthesis.

Valine/isoleucine biosynthesis, pyruvate => valine / 2-oxobutanoate => isoleucine (module M00019, complete in this genome):
(1) Pyruvate => (S)-2-Acetolactate. (S)-2-Acetolactate + CO2 <=> 2 Pyruvate (R00226, EC 2.2.1.6). Catalysed by acetolactate synthase I/II/III large subunit: GII33_12700, GII33_14720; acetolactate synthase I/III small subunit: ilvN (GII33_14715).
(2) (S)-2-Acetolactate <=> 3-Hydroxy-3-methyl-2-oxobutanoic acid (R05071, EC 1.1.1.86). Catalysed by ketol-acid reductoisomerase: ilvC (GII33_14710).
(3) 3-Hydroxy-3-methyl-2-oxobutanoic acid => (R)-2,3-Dihydroxy-3-methylbutanoate. (R)-2,3-Dihydroxy-3-methylbutanoate + NADP+ <=> 3-Hydroxy-3-methyl-2-oxobutanoic acid + NADPH + H+ (R04440, EC 1.1.1.86). Catalysed by ketol-acid reductoisomerase: ilvC.
- Alternative to steps 2-3: (S)-2-Acetolactate => (R)-2,3-Dihydroxy-3-methylbutanoate. (R)-2,3-Dihydroxy-3-methylbutanoate + NADP+ <=> (S)-2-Acetolactate + NADPH + H+ (R04439, EC 1.1.1.86). Catalysed by ketol-acid reductoisomerase: ilvC.
(4) (R)-2,3-Dihydroxy-3-methylbutanoate => 3-Methyl-2-oxobutanoic acid. (R)-2,3-Dihydroxy-3-methylbutanoate <=> 3-Methyl-2-oxobutanoic acid + H2O (R04441, EC 4.2.1.9). Catalysed by dihydroxy-acid dehydratase: ilvD (GII33_14730).
(5) 3-Methyl-2-oxobutanoic acid <=> L-Valine. L-Valine + 2-Oxoglutarate <=> 3-Methyl-2-oxobutanoic acid + L-Glutamate (R01214, EC 2.6.1.42). Catalysed by branched-chain amino acid aminotransferase: GII33_13650.
(6) New starting compound: 2-Oxobutanoate => (S)-2-Aceto-2-hydroxybutanoate. Pyruvate + 2-Oxobutanoate <=> (S)-2-Aceto-2-hydroxybutanoate + CO2 (R08648, EC 2.2.1.6). Catalysed by acetolactate synthase I/II/III large subunit: GII33_12700, GII33_14720; acetolactate synthase I/III small subunit: ilvN.
(7) (S)-2-Aceto-2-hydroxybutanoate <=> (R)-3-Hydroxy-3-methyl-2-oxopentanoate (R05069, EC 1.1.1.86). Catalysed by ketol-acid reductoisomerase: ilvC.
(8) (R)-3-Hydroxy-3-methyl-2-oxopentanoate => (R)-2,3-Dihydroxy-3-methylpentanoate. (R)-2,3-Dihydroxy-3-methylpentanoate + NADP+ <=> (R)-3-Hydroxy-3-methyl-2-oxopentanoate + NADPH + H+ (R05068, EC 1.1.1.86). Catalysed by ketol-acid reductoisomerase: ilvC.
(9) (R)-2,3-Dihydroxy-3-methylpentanoate => (S)-3-Methyl-2-oxopentanoic acid. (R)-2,3-Dihydroxy-3-methylpentanoate <=> (S)-3-Methyl-2-oxopentanoic acid + H2O (R05070, EC 4.2.1.9). Catalysed by dihydroxy-acid dehydratase: ilvD.
(10) (S)-3-Methyl-2-oxopentanoic acid <=> L-Isoleucine. L-Isoleucine + 2-Oxoglutarate <=> (S)-3-Methyl-2-oxopentanoic acid + L-Glutamate (R02199, EC 2.6.1.42). Catalysed by branched-chain amino acid aminotransferase: GII33_13650.

Lysine biosynthesis, succinyl-DAP pathway, aspartate => lysine (module M00016, complete in this genome):
(1) L-Aspartate => 4-Phospho-L-aspartate. ATP + L-Aspartate <=> ADP + 4-Phospho-L-aspartate (R00480, EC 2.7.2.4). Catalysed by aspartate kinase: GII33_20855.
(2) 4-Phospho-L-aspartate => L-Aspartate 4-semialdehyde. L-Aspartate 4-semialdehyde + Orthophosphate + NADP+ <=> 4-Phospho-L-aspartate + NADPH + H+ (R02291, EC 1.2.1.11). Catalysed by aspartate-semialdehyde dehydrogenase: GII33_20850.
(3) L-Aspartate 4-semialdehyde => (2S,4S)-4-Hydroxy-2,3,4,5-tetrahydrodipicolinate. L-Aspartate 4-semialdehyde + Pyruvate <=> (2S,4S)-4-Hydroxy-2,3,4,5-tetrahydrodipicolinate + H2O (R10147, EC 4.3.3.7). Catalysed by 4-hydroxy-tetrahydrodipicolinate synthase: dapA (GII33_09705).
(4) (2S,4S)-4-Hydroxy-2,3,4,5-tetrahydrodipicolinate => 2,3,4,5-Tetrahydrodipicolinate. 2,3,4,5-Tetrahydrodipicolinate + NAD+ + H2O <=> (2S,4S)-4-Hydroxy-2,3,4,5-tetrahydrodipicolinate + NADH + H+ (R04198, EC 1.17.1.8). Catalysed by 4-hydroxy-tetrahydrodipicolinate reductase: GII33_09655, GII33_19170. Alternatively: 2,3,4,5-Tetrahydrodipicolinate + NADP+ + H2O <=> (2S,4S)-4-Hydroxy-2,3,4,5-tetrahydrodipicolinate + NADPH + H+ (R04199, EC 1.17.1.8). Catalysed by 4-hydroxy-tetrahydrodipicolinate reductase: GII33_09655, GII33_19170.
(5) 2,3,4,5-Tetrahydrodipicolinate => N-Succinyl-2-L-amino-6-oxoheptanedioate. Succinyl-CoA + 2,3,4,5-Tetrahydrodipicolinate + H2O <=> CoA + N-Succinyl-2-L-amino-6-oxoheptanedioate (R04365, EC 2.3.1.117). Catalysed by 2,3,4,5-tetrahydropyridine-2,6-dicarboxylate N-succinyltransferase: dapD (GII33_15540).
(6) N-Succinyl-2-L-amino-6-oxoheptanedioate => N-Succinyl-LL-2,6-diaminoheptanedioate. N-Succinyl-LL-2,6-diaminoheptanedioate + 2-Oxoglutarate <=> N-Succinyl-2-L-amino-6-oxoheptanedioate + L-Glutamate (R04475, EC 2.6.1.17). Catalysed by acetylornithine/N-succinyldiaminopimelate aminotransferase: GII33_12675; N-succinyldiaminopimelate aminotransferase: GII33_05095.
(7) N-Succinyl-LL-2,6-diaminoheptanedioate => LL-2,6-Diaminoheptanedioate. N-Succinyl-LL-2,6-diaminoheptanedioate + H2O <=> Succinate + LL-2,6-Diaminoheptanedioate (R02734, EC 3.5.1.18). Catalysed by succinyl-diaminopimelate desuccinylase: GII33_15535.
(8) LL-2,6-Diaminoheptanedioate <=> meso-2,6-Diaminoheptanedioate (R02735, EC 5.1.1.7). Catalysed by diaminopimelate epimerase: GII33_09840.
(9) meso-2,6-Diaminoheptanedioate => L-Lysine. meso-2,6-Diaminoheptanedioate <=> L-Lysine + CO2 (R00451, EC 4.1.1.20). Catalysed by diaminopimelate decarboxylase: lysA (GII33_07915).

Methionine biosynthesis, aspartate => homoserine => methionine (module M00017, complete in this genome):
(1) L-Aspartate => 4-Phospho-L-aspartate. Reaction R00480 (GII33_20855), as in step 1 of module M00016.
(2) 4-Phospho-L-aspartate => L-Aspartate 4-semialdehyde. Reaction R02291 (GII33_20850), as in step 2 of module M00016.
(3) L-Aspartate 4-semialdehyde => L-Homoserine. L-Homoserine + NAD+ <=> L-Aspartate 4-semialdehyde + NADH + H+ (R01773, EC 1.1.1.3). Catalysed by homoserine dehydrogenase: GII33_07920. Alternatively: L-Homoserine + NADP+ <=> L-Aspartate 4-semialdehyde + NADPH + H+ (R01775, EC 1.1.1.3). Catalysed by homoserine dehydrogenase: GII33_07920.
(4) L-Homoserine => O-Succinyl-L-homoserine. Succinyl-CoA + L-Homoserine <=> CoA + O-Succinyl-L-homoserine (R01777, EC 2.3.1.46). Catalysed by homoserine O-acetyltransferase/O-succinyltransferase: GII33_07175, GII33_07180.
(5) O-Succinyl-L-homoserine => L-Cystathionine. O-Succinyl-L-homoserine + L-Cysteine <=> L-Cystathionine + Succinate (R03260, EC 2.5.1.48). Catalysed by cystathionine gamma-synthase: GII33_06470.
(6) From the product of step 3: L-Homoserine => O-Phospho-L-homoserine. ATP + L-Homoserine <=> ADP + O-Phospho-L-homoserine (R01771, EC 2.7.1.39). Catalysed by homoserine kinase: GII33_07930.
(7) O-Phospho-L-homoserine => L-Cystathionine. Reaction R13363. No gene is listed for this step.
(8) L-Cystathionine => L-Homocysteine. L-Cystathionine + H2O <=> L-Homocysteine + Ammonia + Pyruvate (R01286, EC 4.4.1.13). Catalysed by cysteine-S-conjugate beta-lyase: GII33_00475.
(9) L-Homocysteine => L-Methionine. 5-Methyltetrahydrofolate + L-Homocysteine <=> Tetrahydrofolate + L-Methionine (R00946, EC 2.1.1.13). Catalysed by 5-methyltetrahydrofolate--homocysteine methyltransferase: metH (GII33_11160). Alternatively: 5-Methyltetrahydropteroyltri-L-glutamate + L-Homocysteine <=> Tetrahydropteroyltri-L-glutamate + L-Methionine (R04405, EC 2.1.1.14). Catalysed by 5-methyltetrahydropteroyltriglutamate--homocysteine methyltransferase: metE (GII33_07515).

Histidine biosynthesis, PRPP => histidine (module M00026, complete in this genome):
(1) 5-Phospho-alpha-D-ribose 1-diphosphate => 1-(5-Phospho-D-ribosyl)-ATP. 1-(5-Phospho-D-ribosyl)-ATP + Diphosphate <=> ATP + 5-Phospho-alpha-D-ribose 1-diphosphate (R01071, EC 2.4.2.17). Catalysed by ATP phosphoribosyltransferase: GII33_11140.
(2) 1-(5-Phospho-D-ribosyl)-ATP => Phosphoribosyl-AMP. 1-(5-Phospho-D-ribosyl)-ATP + H2O <=> Phosphoribosyl-AMP + Diphosphate (R04035, EC 3.6.1.31). Catalysed by phosphoribosyl-ATP pyrophosphohydrolase: GII33_11145.
(3) Phosphoribosyl-AMP => 5-(5-Phospho-D-ribosylaminoformimino)-1-(5-phosphoribosyl)-imidazole-4-carboxamide. Phosphoribosyl-AMP + H2O <=> 5-(5-Phospho-D-ribosylaminoformimino)-1-(5-phosphoribosyl)-imidazole-4-carboxamide (R04037, EC 3.5.4.19). Catalysed by phosphoribosyl-AMP cyclohydrolase: hisI (GII33_13085).
(4) 5-(5-Phospho-D-ribosylaminoformimino)-1-(5-phosphoribosyl)-imidazole-4-carboxamide <=> N-(5'-Phospho-D-1'-ribulosylformimino)-5-amino-1-(5''-phospho-D-ribosyl)-4-imidazolecarboxamide (R04640, EC 5.3.1.16). Catalysed by phosphoribosyl isomerase A: priA (GII33_13100).
(5) N-(5'-Phospho-D-1'-ribulosylformimino)-5-amino-1-(5''-phospho-D-ribosyl)-4-imidazolecarboxamide => D-erythro-1-(Imidazol-4-yl)glycerol 3-phosphate. N-(5'-Phospho-D-1'-ribulosylformimino)-5-amino-1-(5''-phospho-D-ribosyl)-4-imidazolecarboxamide + L-Glutamine <=> D-erythro-1-(Imidazol-4-yl)glycerol 3-phosphate + 1-(5'-Phosphoribosyl)-5-amino-4-imidazolecarboxamide + L-Glutamate (R04558, EC 4.3.2.10). Catalysed by imidazole glycerol-phosphate synthase subunit HisF: hisF (GII33_13090); imidazole glycerol-phosphate synthase subunit HisH: hisH (GII33_13110).
(6) D-erythro-1-(Imidazol-4-yl)glycerol 3-phosphate => 3-(Imidazol-4-yl)-2-oxopropyl phosphate. D-erythro-1-(Imidazol-4-yl)glycerol 3-phosphate <=> 3-(Imidazol-4-yl)-2-oxopropyl phosphate + H2O (R03457, EC 4.2.1.19). Catalysed by imidazoleglycerol-phosphate dehydratase: hisB (GII33_13115).
(7) 3-(Imidazol-4-yl)-2-oxopropyl phosphate => L-Histidinol phosphate. L-Histidinol phosphate + 2-Oxoglutarate <=> 3-(Imidazol-4-yl)-2-oxopropyl phosphate + L-Glutamate (R03243, EC 2.6.1.9). Catalysed by histidinol-phosphate aminotransferase: GII33_12715, GII33_13120, GII33_13845, hisC (GII33_21515).
(8) L-Histidinol phosphate => L-Histidinol. L-Histidinol phosphate + H2O <=> L-Histidinol + Orthophosphate (R03013, EC 3.1.3.15). Catalysed by histidinol-phosphatase: GII33_16345.
(9) L-Histidinol => L-Histidinal. L-Histidinol + NAD+ <=> L-Histidinal + NADH + H+ (R03012, EC 1.1.1.23). Catalysed by histidinol dehydrogenase: hisD (GII33_13125).
(10) L-Histidinal => L-Histidine. L-Histidinal + H2O + NAD+ <=> L-Histidine + NADH + H+ (R01163, EC 1.1.1.23). Catalysed by histidinol dehydrogenase: hisD.

Ornithine biosynthesis, glutamate => ornithine (module M00028, complete in this genome):
(1) L-Glutamate => N-Acetyl-L-glutamate. Acetyl-CoA + L-Glutamate <=> CoA + N-Acetyl-L-glutamate (R00259, EC 2.3.1.1). Catalysed by amino-acid N-acetyltransferase: GII33_09740; glutamate N-acetyltransferase / amino-acid N-acetyltransferase: argJ (GII33_12685); N-acetylglutamate synthase: GII33_20200.
(2) N-Acetyl-L-glutamate => N-Acetyl-L-glutamate 5-phosphate. ATP + N-Acetyl-L-glutamate <=> ADP + N-Acetyl-L-glutamate 5-phosphate (R02649, EC 2.7.2.8). Catalysed by acetylglutamate kinase: argB (GII33_12680).
(3) N-Acetyl-L-glutamate 5-phosphate => N-Acetyl-L-glutamate 5-semialdehyde. N-Acetyl-L-glutamate 5-semialdehyde + Orthophosphate + NADP+ <=> N-Acetyl-L-glutamate 5-phosphate + NADPH + H+ (R03443, EC 1.2.1.38). Catalysed by N-acetyl-gamma-glutamyl-phosphate reductase: GII33_12690.
(4) N-Acetyl-L-glutamate 5-semialdehyde => N-Acetylornithine. N-Acetylornithine + 2-Oxoglutarate <=> N-Acetyl-L-glutamate 5-semialdehyde + L-Glutamate (R02283, EC 2.6.1.11). Catalysed by acetylornithine/N-succinyldiaminopimelate aminotransferase: GII33_12675.
(5) N-Acetylornithine => L-Ornithine. N-Acetylornithine + H2O <=> Acetate + L-Ornithine (R00669, EC 3.5.1.16). Catalysed by acetylornithine deacetylase: GII33_03520. Alternatively: N-Acetylornithine + L-Glutamate <=> L-Ornithine + N-Acetyl-L-glutamate (R02282, EC 2.3.1.35). Catalysed by glutamate N-acetyltransferase / amino-acid N-acetyltransferase: argJ.

Glycolysis, core module involving three-carbon compounds (module M00002, complete in this genome):
(1) Glycerone phosphate <=> D-Glyceraldehyde 3-phosphate. D-Glyceraldehyde 3-phosphate <=> Glycerone phosphate (R01015, EC 5.3.1.1). Catalysed by triosephosphate isomerase (TIM): GII33_11750.
(2) D-Glyceraldehyde 3-phosphate <=> 3-Phospho-D-glyceroyl phosphate. D-Glyceraldehyde 3-phosphate + Orthophosphate + NAD+ <=> 3-Phospho-D-glyceroyl phosphate + NADH + H+ (R01061, EC 1.2.1.12). Catalysed by glyceraldehyde 3-phosphate dehydrogenase (phosphorylating): gap (GII33_11760).
(3) 3-Phospho-D-glyceroyl phosphate <=> 3-Phospho-D-glycerate. ATP + 3-Phospho-D-glycerate <=> ADP + 3-Phospho-D-glyceroyl phosphate (R01512, EC 2.7.2.3). Catalysed by phosphoglycerate kinase: pgk (GII33_11755).
(4) 3-Phospho-D-glycerate <=> 2-Phospho-D-glycerate. 2-Phospho-D-glycerate <=> 3-Phospho-D-glycerate (R01518, EC 5.4.2.11). Catalysed by 2,3-bisphosphoglycerate-dependent phosphoglycerate mutase: GII33_18855.
(5) 2-Phospho-D-glycerate <=> Phosphoenolpyruvate. 2-Phospho-D-glycerate <=> Phosphoenolpyruvate + H2O (R00658, EC 4.2.1.11). Catalysed by enolase 1/2/3: GII33_06335.
(6) Phosphoenolpyruvate => Pyruvate. ATP + Pyruvate <=> ADP + Phosphoenolpyruvate (R00200, EC 2.7.1.40). Catalysed by pyruvate kinase: pyk (GII33_13035).

Pentose phosphate pathway, non-oxidative phase, fructose-6P => ribose-5P (module M00007, complete in this genome):
(1) D-Fructose 6-phosphate + D-Glyceraldehyde 3-phosphate <=> D-Erythrose 4-phosphate + D-Xylulose 5-phosphate (R01067, EC 2.2.1.1). Catalysed by transketolase: GII33_11670.
(2) D-Erythrose 4-phosphate + D-Fructose 6-phosphate <=> Sedoheptulose 7-phosphate + D-Glyceraldehyde 3-phosphate. Sedoheptulose 7-phosphate + D-Glyceraldehyde 3-phosphate <=> D-Erythrose 4-phosphate + D-Fructose 6-phosphate (R08575, EC 2.2.1.2). Catalysed by transaldolase: tal (GII33_11675).
(3) Sedoheptulose 7-phosphate + D-Glyceraldehyde 3-phosphate <=> D-Ribose 5-phosphate + D-Xylulose 5-phosphate (R01641, EC 2.2.1.1). Catalysed by transketolase: GII33_11670.
(4) D-Xylulose 5-phosphate <=> D-Ribulose 5-phosphate. D-Ribulose 5-phosphate <=> D-Xylulose 5-phosphate (R01529, EC 5.1.3.1). Catalysed by ribulose-phosphate 3-epimerase: rpe (GII33_11820).
(5) D-Ribulose 5-phosphate <=> D-Ribose 5-phosphate. D-Ribose 5-phosphate <=> D-Ribulose 5-phosphate (R01056, EC 5.3.1.6). Catalysed by ribose 5-phosphate isomerase B: GII33_08805.

Serine biosynthesis, glycerate-3P => serine (module M00020, complete in this genome):
(1) 3-Phospho-D-glycerate <=> 3-Phosphonooxypyruvate. 3-Phospho-D-glycerate + NAD+ <=> 3-Phosphonooxypyruvate + NADH + H+ (R01513, EC 1.1.1.95). Catalysed by D-3-phosphoglycerate dehydrogenase / 2-oxoglutarate reductase: GII33_14680.
(2) 3-Phosphonooxypyruvate <=> O-Phospho-L-serine. O-Phospho-L-serine + 2-Oxoglutarate <=> 3-Phosphonooxypyruvate + L-Glutamate (R04173, EC 2.6.1.52). Catalysed by phosphoserine aminotransferase: GII33_05245.
(3) O-Phospho-L-serine => L-Serine. O-Phospho-L-serine + H2O <=> L-Serine + Orthophosphate (R00582, EC 3.1.3.3). Catalysed by phosphoserine phosphatase: serB (GII33_15345).

Citrate cycle, first carbon oxidation, oxaloacetate => 2-oxoglutarate (module M00010, complete in this genome):
(1) Oxaloacetate + Acetyl-CoA => Citrate. Citrate + CoA <=> Acetyl-CoA + H2O + Oxaloacetate (R00351, EC 2.3.3.1, 2.3.3.5). Catalysed by citrate synthase: GII33_04830, GII33_04835, GII33_05250, GII33_05280; 2-methylcitrate synthase: GII33_07505.
(2) Citrate => Isocitrate. Citrate <=> cis-Aconitate + H2O (R01325, EC 4.2.1.3). Catalysed by aconitate hydratase A / 2-methylisocitrate dehydratase: acnA (GII33_11460). Then: Isocitrate <=> cis-Aconitate + H2O (R01900, EC 4.2.1.3). Catalysed by aconitate hydratase A / 2-methylisocitrate dehydratase: acnA. Alternatively: Citrate <=> Isocitrate (R01324, EC 4.2.1.3). Catalysed by aconitate hydratase A / 2-methylisocitrate dehydratase: acnA.
(3) Isocitrate => 2-Oxoglutarate. Isocitrate + NADP+ <=> Oxalosuccinate + NADPH + H+ (R01899, EC 1.1.1.42). Catalysed by isocitrate dehydrogenase: GII33_10760. Then: Oxalosuccinate <=> 2-Oxoglutarate + CO2 (R00268, EC 1.1.1.42). Catalysed by isocitrate dehydrogenase: GII33_10760. Alternatively: Isocitrate + NADP+ <=> 2-Oxoglutarate + CO2 + NADPH + H+ (R00267, EC 1.1.1.42). Catalysed by isocitrate dehydrogenase: GII33_10760.

Proline biosynthesis, glutamate => proline (module M00015, complete in this genome):
(1) L-Glutamate => L-Glutamyl 5-phosphate. ATP + L-Glutamate <=> ADP + L-Glutamyl 5-phosphate (R00239, EC 2.7.2.11). Catalysed by glutamate 5-kinase: GII33_08925.
(2) L-Glutamyl 5-phosphate => L-Glutamate 5-semialdehyde. L-Glutamate 5-semialdehyde + Orthophosphate + NADP+ <=> L-Glutamyl 5-phosphate + NADPH + H+ (R03313, EC 1.2.1.41). Catalysed by glutamate-5-semialdehyde dehydrogenase: GII33_14515.
(3) L-Glutamate 5-semialdehyde => (S)-1-Pyrroline-5-carboxylate. L-Glutamate 5-semialdehyde <=> (S)-1-Pyrroline-5-carboxylate + H2O (R03314). Non-enzymatic.
(4) (S)-1-Pyrroline-5-carboxylate => L-Proline. L-Proline + NADP+ <=> (S)-1-Pyrroline-5-carboxylate + NADPH + H+ (R01251, EC 1.5.1.2). Catalysed by pyrroline-5-carboxylate reductase: proC (GII33_18810).

Arginine biosynthesis, ornithine => arginine (module M00844, complete in this genome):
(1) Carbamoyl phosphate + L-Ornithine => L-Citrulline. Carbamoyl phosphate + L-Ornithine <=> Orthophosphate + L-Citrulline (R01398, EC 2.1.3.3). Catalysed by ornithine carbamoyltransferase: argF (GII33_12670).
(2) L-Citrulline + L-Aspartate => N-(L-Arginino)succinate. ATP + L-Citrulline + L-Aspartate <=> AMP + Diphosphate + N-(L-Arginino)succinate (R01954, EC 6.3.4.5). Catalysed by argininosuccinate synthase: GII33_12660.
(3) N-(L-Arginino)succinate => L-Arginine + Fumarate. N-(L-Arginino)succinate <=> Fumarate + L-Arginine (R01086, EC 4.3.2.1). Catalysed by argininosuccinate lyase: argH (GII33_12655).

Shikimate pathway, phosphoenolpyruvate + erythrose-4P => chorismate (module M00022, partly present):
(1) Phosphoenolpyruvate + D-Erythrose 4-phosphate => 2-Dehydro-3-deoxy-D-arabino-heptonate 7-phosphate. Phosphoenolpyruvate + D-Erythrose 4-phosphate + H2O <=> 2-Dehydro-3-deoxy-D-arabino-heptonate 7-phosphate + Orthophosphate (R01826, EC 2.5.1.54). Catalysed by 3-deoxy-7-phosphoheptulonate synthase: GII33_06545, GII33_13490.
(2) 2-Dehydro-3-deoxy-D-arabino-heptonate 7-phosphate => 3-Dehydroquinate. 2-Dehydro-3-deoxy-D-arabino-heptonate 7-phosphate <=> 3-Dehydroquinate + Orthophosphate (R03083, EC 4.2.3.4). Catalysed by 3-dehydroquinate synthase: GII33_11935.
(3) 3-Dehydroquinate => 3-Dehydroshikimate. 3-Dehydroquinate <=> 3-Dehydroshikimate + H2O (R03084, EC 4.2.1.10). Catalysed by 3-dehydroquinate dehydratase II: aroQ (GII33_22015).
(4) 3-Dehydroshikimate => Shikimate. Reaction R02413. No gene is listed for this step.
(5) Shikimate => Shikimate 3-phosphate. ATP + Shikimate <=> ADP + Shikimate 3-phosphate (R02412, EC 2.7.1.71). Catalysed by shikimate kinase: GII33_11940.
(6) Shikimate 3-phosphate => 5-O-(1-Carboxyvinyl)-3-phosphoshikimate. Phosphoenolpyruvate + Shikimate 3-phosphate <=> Orthophosphate + 5-O-(1-Carboxyvinyl)-3-phosphoshikimate (R03460, EC 2.5.1.19). Catalysed by 3-phosphoshikimate 1-carboxyvinyltransferase: aroA (GII33_16775).
(7) 5-O-(1-Carboxyvinyl)-3-phosphoshikimate => Chorismate. 5-O-(1-Carboxyvinyl)-3-phosphoshikimate <=> Chorismate + Orthophosphate (R01714, EC 4.2.3.5). Catalysed by chorismate synthase: aroC (GII33_11945).

Tryptophan biosynthesis, chorismate => tryptophan (module M00023, partly present):
(1) Chorismate => Anthranilate. Chorismate + Ammonia <=> Anthranilate + Pyruvate + H2O (R00985, EC 4.1.3.27). Catalysed by anthranilate synthase component I: GII33_13075. Alternatively: Chorismate + L-Glutamine <=> Anthranilate + Pyruvate + L-Glutamate (R00986, EC 4.1.3.27). Catalysed by anthranilate synthase component I: GII33_13075.
(2) Anthranilate => N-(5-Phospho-D-ribosyl)anthranilate. N-(5-Phospho-D-ribosyl)anthranilate + Diphosphate <=> Anthranilate + 5-Phospho-alpha-D-ribose 1-diphosphate (R01073, EC 2.4.2.18). Catalysed by anthranilate phosphoribosyltransferase: trpD (GII33_13565).
(3) N-(5-Phospho-D-ribosyl)anthranilate <=> 1-(2-Carboxyphenylamino)-1-deoxy-D-ribulose 5-phosphate (R03509, EC 5.3.1.24). Catalysed by phosphoribosyl isomerase A: priA.
(4) 1-(2-Carboxyphenylamino)-1-deoxy-D-ribulose 5-phosphate => Indoleglycerol phosphate. 1-(2-Carboxyphenylamino)-1-deoxy-D-ribulose 5-phosphate <=> Indoleglycerol phosphate + CO2 + H2O (R03508, EC 4.1.1.48). Catalysed by indole-3-glycerol phosphate synthase: trpC (GII33_13065).
(5) Indoleglycerol phosphate => L-Tryptophan. L-Serine + Indoleglycerol phosphate <=> L-Tryptophan + D-Glyceraldehyde 3-phosphate + H2O (R02722, EC 4.2.1.20). Catalysed by tryptophan synthase alpha chain: GII33_13055; tryptophan synthase beta chain: trpB (GII33_13060); tryptophan synthase beta chain: GII33_00495.

Phenylalanine biosynthesis, chorismate => phenylpyruvate => phenylalanine (module M00024, partly present):
(1) Chorismate <=> Prephenate (R01715, EC 5.4.99.5). Catalysed by chorismate mutase: GII33_05495.
(2) Prephenate => Phenylpyruvate. Prephenate <=> Phenylpyruvate + H2O + CO2 (R01373, EC 4.2.1.51). Catalysed by prephenate dehydratase: pheA (GII33_22285).
(3) Phenylpyruvate => L-Phenylalanine. L-Phenylalanine + 2-Oxoglutarate <=> Phenylpyruvate + L-Glutamate (R00694, EC 2.6.1.9). Catalysed by histidinol-phosphate aminotransferase: GII33_12715, GII33_13120, GII33_13845, hisC.

Tyrosine biosynthesis, chorismate => HPP => tyrosine (module M00025, partly present):
(1) Chorismate => Prephenate. Reaction R01715 (GII33_05495), as in step 1 of module M00024.
(2) Prephenate => 3-(4-Hydroxyphenyl)pyruvate. Prephenate + NAD+ <=> 3-(4-Hydroxyphenyl)pyruvate + CO2 + NADH + H+ (R01728, EC 1.3.1.12). Catalysed by prephenate dehydrogenase: GII33_21350.
(3) 3-(4-Hydroxyphenyl)pyruvate => L-Tyrosine. L-Tyrosine + 2-Oxoglutarate <=> 3-(4-Hydroxyphenyl)pyruvate + L-Glutamate (R00734, EC 2.6.1.9). Catalysed by histidinol-phosphate aminotransferase: GII33_12715, GII33_13120, GII33_13845, hisC.

Isoleucine biosynthesis, pyruvate => 2-oxobutanoate (module M00535, partly present):
(1) Pyruvate => (R)-2-Methylmalate. Reaction R07399. No gene is listed for this step.
(2) (R)-2-Methylmalate => 2-Methylmaleate. (R)-2-Methylmalate <=> 2-Methylmaleate + H2O (R03896, EC 4.2.1.35). Catalysed by 3-isopropylmalate/(R)-2-methylmalate dehydratase large subunit: leuC (GII33_14620); 3-isopropylmalate/(R)-2-methylmalate dehydratase small subunit: leuD (GII33_14615).
(3) 2-Methylmaleate => D-erythro-3-Methylmalate. 2-Methylmaleate + H2O <=> D-erythro-3-Methylmalate (R03898, EC 4.2.1.35). Catalysed by 3-isopropylmalate/(R)-2-methylmalate dehydratase large subunit: leuC; 3-isopropylmalate/(R)-2-methylmalate dehydratase small subunit: leuD.
(4) D-erythro-3-Methylmalate => 2-Oxobutanoate. 2-Oxobutanoate + CO2 + NADH + H+ <=> D-erythro-3-Methylmalate + NAD+ (R00994, EC 1.1.1.85). Catalysed by 3-isopropylmalate dehydrogenase: GII33_12895, GII33_14675.

Formaldehyde assimilation, ribulose monophosphate pathway (module M00345, partly present):
(1) D-Ribulose 5-phosphate + Formaldehyde <=> D-arabino-Hex-3-ulose 6-phosphate. Reaction R05338. No gene is listed for this step.
(2) D-arabino-Hex-3-ulose 6-phosphate <=> D-Fructose 6-phosphate. Reaction R05339. No gene is listed for this step.
(3) D-Fructose 6-phosphate <=> D-Fructose 1,6-bisphosphate. ATP + D-Fructose 6-phosphate <=> ADP + D-Fructose 1,6-bisphosphate (R00756, EC 2.7.1.11). Catalysed by 6-phosphofructokinase 2: GII33_21540; ATP-dependent phosphofructokinase / diphosphate-dependent phosphofructokinase: GII33_14755.
(4) D-Fructose 1,6-bisphosphate <=> D-Glyceraldehyde 3-phosphate. D-Fructose 1,6-bisphosphate <=> Glycerone phosphate + D-Glyceraldehyde 3-phosphate (R01068, EC 4.1.2.13). Catalysed by fructose-bisphosphate aldolase, class II: fbaA (GII33_03545).

Further reactions:
- N-Acetyl-L-citrulline => L-Citrulline. N-Acetyl-L-citrulline + H2O <=> Acetate + L-Citrulline (R09107, EC 3.5.1.16). Catalysed by acetylornithine deacetylase: GII33_03520.
- L-Threonine => 2-Oxobutanoate. L-Threonine <=> 2-Oxobutanoate + Ammonia (R00996, EC 4.3.1.19). Catalysed by threonine dehydratase: ilvA (GII33_13270).
- L-Methionine => S-Adenosyl-L-methionine. Orthophosphate + Diphosphate + S-Adenosyl-L-methionine <=> ATP + L-Methionine + H2O (R00177, EC 2.5.1.6). Catalysed by S-adenosylmethionine synthetase: GII33_11845.
- S-Adenosyl-L-homocysteine => S-Ribosyl-L-homocysteine. S-Adenosyl-L-homocysteine + H2O <=> S-Ribosyl-L-homocysteine + Adenine (R00194, EC 3.2.2.9). Catalysed by adenosylhomocysteine nucleosidase: GII33_15875.
- O-Phospho-L-homoserine => L-Threonine. O-Phospho-L-homoserine + H2O <=> L-Threonine + Orthophosphate (R01466, EC 4.2.3.1). Catalysed by threonine synthase: GII33_07925.
- L-Arogenate => L-Phenylalanine. L-Arogenate <=> L-Phenylalanine + H2O + CO2 (R00691, EC 4.2.1.51). Catalysed by prephenate dehydratase: pheA.
- O-Acetyl-L-serine + Hydrogen sulfide => L-Cysteine. O-Acetyl-L-serine + Hydrogen sulfide <=> L-Cysteine + Acetate (R00897, EC 2.5.1.47). Catalysed by cysteine synthase: GII33_18650.
- L-Serine + L-Homocysteine => L-Cystathionine. L-Serine + L-Homocysteine <=> L-Cystathionine + H2O (R01290, EC 4.2.1.22). Catalysed by cystathionine beta-synthase: GII33_06465.
- D-Ribose 5-phosphate => 5-Phospho-alpha-D-ribose 1-diphosphate. ATP + D-Ribose 5-phosphate <=> AMP + 5-Phospho-alpha-D-ribose 1-diphosphate (R01049, EC 2.7.6.1). Catalysed by ribose-phosphate pyrophosphokinase: GII33_06210.
- L-Aspartate 4-semialdehyde => L-2,4-Diaminobutanoate. L-Glutamate + L-Aspartate 4-semialdehyde <=> 2-Oxoglutarate + L-2,4-Diaminobutanoate (R06977, EC 2.6.1.76). Catalysed by diaminobutyrate-2-oxoglutarate transaminase: ectB (GII33_08940).
- Pyruvate => Oxaloacetate. ATP + Pyruvate + HCO3- <=> ADP + Orthophosphate + Oxaloacetate (R00344, EC 6.4.1.1). Catalysed by pyruvate carboxylase: GII33_07510.
- 3-Methyl-2-oxobutanoic acid => alpha-Isopropylmalate. alpha-Isopropylmalate + CoA <=> Acetyl-CoA + 3-Methyl-2-oxobutanoic acid + H2O (R01213, EC 2.3.3.13). Catalysed by 2-isopropylmalate synthase: leuA (GII33_20895).
- alpha-Isopropylmalate => (2R,3S)-3-Isopropylmalate. (2R,3S)-3-Isopropylmalate <=> alpha-Isopropylmalate (R10170, EC 4.2.1.33). Catalysed by 3-isopropylmalate/(R)-2-methylmalate dehydratase large subunit: leuC; 3-isopropylmalate/(R)-2-methylmalate dehydratase small subunit: leuD.
- (2R,3S)-3-Isopropylmalate => 4-Methyl-2-oxopentanoate. (2R,3S)-3-Isopropylmalate + NAD+ <=> 4-Methyl-2-oxopentanoate + CO2 + NADH + H+ (R10052, EC 1.1.1.85). Catalysed by 3-isopropylmalate dehydrogenase: GII33_12895, GII33_14675.
- L-Aspartate => L-Asparagine. ATP + L-Aspartate + L-Glutamine + H2O <=> AMP + Diphosphate + L-Asparagine + L-Glutamate (R00578, EC 6.3.5.4). Catalysed by asparagine synthase (glutamine-hydrolysing): asnB (GII33_13610).
- L-Glutamate => L-Glutamine. ATP + L-Glutamate + Ammonia <=> ADP + Orthophosphate + L-Glutamine (R00253, EC 6.3.1.2). Catalysed by glutamine synthetase: glnT (GII33_01105), GII33_05370, glnA (GII33_13705), glnA (GII33_13730).
- L-Glutamine => L-Glutamate. 2 L-Glutamate + NADP+ <=> L-Glutamine + 2-Oxoglutarate + NADPH + H+ (R00114, EC 1.4.1.13). Catalysed by glutamate synthase (NADPH) large chain: GII33_07950, gltB (GII33_13045), gltB (GII33_22435); glutamate synthase (NADPH) small chain: gltD (GII33_13040), gltD (GII33_22430).
- Glycine <=> L-Serine. 5,10-Methylenetetrahydrofolate + Glycine + H2O <=> Tetrahydrofolate + L-Serine (R00945, EC 2.1.2.1). Catalysed by glycine hydroxymethyltransferase: GII33_06595.
- L-Serine => Pyruvate. L-Serine <=> Pyruvate + Ammonia (R00220, EC 4.3.1.19). Catalysed by threonine dehydratase: ilvA.
- 2-Oxoglutarate <=> L-Glutamate. L-Alanine + 2-Oxoglutarate <=> Pyruvate + L-Glutamate (R00258, EC 2.6.1.2). Catalysed by alanine-synthesizing transaminase: GII33_02535, GII33_16035.
- (S)-1-Pyrroline-5-carboxylate => L-Proline. L-Proline + NAD+ <=> (S)-1-Pyrroline-5-carboxylate + NADH + H+ (R01248, EC 1.5.1.2). Catalysed by pyrroline-5-carboxylate reductase: proC.
- O-Phospho-L-serine => L-Cysteine. O-Phospho-L-serine + Hydrogen sulfide <=> L-Cysteine + Orthophosphate (R07274, EC 2.5.1.47). Catalysed by cysteine synthase: GII33_18650.
- L-Histidinol => L-Histidine. L-Histidinol + 2 NAD+ + H2O <=> L-Histidine + 2 NADH + 2 H+ (R01158, EC 1.1.1.23). Catalysed by histidinol dehydrogenase: hisD.
- L-Leucine <=> 4-Methyl-2-oxopentanoate. L-Leucine + 2-Oxoglutarate <=> 4-Methyl-2-oxopentanoate + L-Glutamate (R01090, EC 2.6.1.42). Catalysed by branched-chain amino acid aminotransferase: GII33_13650.

Modules complete in this genome:
- Valine/isoleucine biosynthesis, pyruvate => valine / 2-oxobutanoate => isoleucine (M00019)
- Serine biosynthesis, glycerate-3P => serine (M00020)
- Histidine biosynthesis, PRPP => histidine (M00026)
- Ornithine biosynthesis, glutamate => ornithine (M00028)
- Ectoine biosynthesis, aspartate => ectoine (M00033)
- Citrate cycle, first carbon oxidation, oxaloacetate => 2-oxoglutarate (M00010)
- Glycolysis, core module involving three-carbon compounds (M00002)
- PRPP biosynthesis, ribose-5P => PRPP (M00005)
- Pentose phosphate pathway, non-oxidative phase, fructose-6P => ribose-5P (M00007)
- Proline biosynthesis, glutamate => proline (M00015)
- Lysine biosynthesis, succinyl-DAP pathway, aspartate => lysine (M00016)
- Methionine biosynthesis, aspartate => homoserine => methionine (M00017)
- Threonine biosynthesis, aspartate => homoserine => threonine (M00018)
- Isoleucine biosynthesis, threonine => 2-oxobutanoate => isoleucine (M00570)
- Leucine biosynthesis, 2-oxoisovalerate => 2-oxoisocaproate (M00432)
- Arginine biosynthesis, ornithine => arginine (M00844)
